1496.5982.PATRIC.KEGGprot.bhi (csbl/cdifficile_diet_interactions): Butanoate metabolism
Organism: an organism or community that the file does not name
7 reactions and 16 genes.
The model file names no subsystems; reactions are grouped by the subsystem or pathway that their identifiers have in BiGG, VMH, KEGG or MetaCyc, so a group may be only a fragment of its pathway.
Identifiers like cdf:CD630_24250 are KEGG genes, often of other species, which seem to stand in for this genome's matching genes.

- Phosphate + Butyryl-CoA <-> Butanoylphosphate + CoA in the cytosol. Butanoyl-Coa:Phosphate Butanoyltransferase (EC 2.3.1.19), encoded by cdf:CD630_24250 or cdf:CD630_01120 or ddf:DEFDS_1240 or cni:Calni_0776 or cdf:CD630_07150.
- ATP + Butyrate <-> ADP + Butanoylphosphate in the cytosol. Atp:Butanoate 1-Phosphotransferase (EC 2.7.2.7), encoded by cdf:CD630_01130 or cdf:CD630_24260 or cdf:CD630_23790.
- 3-Butenoyl-CoA <-> Crotonyl-CoA in the cytosol. Vinylacetyl-CoA delta3-delta2-isomerase (EC 5.3.3.3), encoded by cdf:CD630_23410.
- NADPH + H+ + Succinyl-CoA <-> NADP + CoA + 4-Oxobutanoate in the cytosol. Succinate-Semialdehyde:Nadp+ Oxidoreductase (Coa-Acylating) (EC 1.2.1.76), encoded by cdf:CD630_23420.
- 4-Oxobutanoate + NADH + H+ <-> 4-Hydroxybutanoate + NAD in the cytosol. 4-Hydroxybutanoate:NAD+ oxidoreductase (EC 1.1.1.61, 1.2.1.16), encoded by cdc:CD196_2181.
- Acetyl-CoA + 4-Hydroxybutanoate <-> 4-Hydroxybutyryl-CoA + Acetate in the cytosol. RXN-8889 (EC 2.8.3.-), encoded by med:MELS_0437 or ctyk:CTK_C07660 or cdf:CD630_23390.
- Acetate + Butyryl-CoA <-> Butyrate + Acetyl-CoA in the cytosol. Butanoyl-CoA:acetate CoA-transferase (EC 2.8.3.8), encoded by cdc:CD196_2518 or cdf:CD630_26780.

Genes: cdf:CD630_24250, cdf:CD630_01120, ddf:DEFDS_1240, cni:Calni_0776, cdf:CD630_07150, cdc:CD196_2518, cdf:CD630_26780, cdc:CD196_2181, cdf:CD630_01130, cdf:CD630_24260, cdf:CD630_23790, med:MELS_0437, ctyk:CTK_C07660, cdf:CD630_23390, cdf:CD630_23410, cdf:CD630_23420